One subsystem of Achromobacter xylosoxidans GCA_000165835.1 (cristalzucsd/Achromobacter_xylosoxidans), a genome-scale metabolic model of Achromobacter xylosoxidans: 226 reactions and 161 genes (part 1 of 2).
The model file names no subsystems; reactions are grouped by the subsystem or pathway that their identifiers have in BiGG, VMH, KEGG or MetaCyc, so a group may be only a fragment of its pathway.

1. Sucrose transport via PEP:Pyr  (periplasm)
   Phosphoenolpyruvate [cytoplasm] + Sucrose [periplasm] => Pyruvate [cytoplasm] + Sucrose 6-phosphate [cytoplasm]
   Genes: G_ADP16276__46__1 [ADP16276.1]
   MetaNetX MNXR104643

2. Pyruvate reversible transport via proton symport (periplasm)
   Pyruvate [periplasm] + H+ [periplasm] <=> H+ [cytoplasm] + Pyruvate [cytoplasm]
   MetaNetX MNXR103385

3. Taurine transport via ABC system (periplasm), EC 3.6.3.36
   ATP [cytoplasm] + H2O [cytoplasm] + Taurine [periplasm] => H+ [cytoplasm] + ADP [cytoplasm] + Phosphate [cytoplasm] + Taurine [cytoplasm]
   Genes: G_ADP16212__46__1 [ADP16212.1] or G_ADP16214__46__1 [ADP16214.1] or G_ADP17230__46__1 [ADP17230.1] or G_ADP17231__46__1 [ADP17231.1]
   Rhea 14614, 14615; MetaNetX MNXR104732

4. 2-oxoglutarate reversible transport via symport (periplasm)
   H+ [periplasm] + 2-Oxoglutarate [periplasm] <=> 2-Oxoglutarate [cytoplasm] + H+ [cytoplasm]
   Genes: G_ADP17540__46__1 [ADP17540.1] or G_ADP17540__46__1 [ADP17540.1] or G_ADP19534__46__1 [ADP19534.1]
   Rhea 29011, 29013; MetaNetX MNXR95661

5. Trehalose transport via PEP:Pyr PTS (periplasm), EC 2.7.1.69
   Phosphoenolpyruvate [cytoplasm] + Trehalose [periplasm] => Alpha,alpha'-Trehalose 6-phosphate [cytoplasm] + Pyruvate [cytoplasm]
   Genes: G_ADP16802__46__1 [ADP16802.1]
   MetaNetX MNXR104931

6. L-valine transport via ABC system (periplasm)
   L-Valine [periplasm] + ATP [cytoplasm] + H2O [cytoplasm] => H+ [cytoplasm] + ADP [cytoplasm] + Phosphate [cytoplasm] + L-Valine [cytoplasm]
   Genes: (G_ADP15225__46__1 [ADP15225.1] or G_ADP16630__46__1 [ADP16630.1] or G_ADP16698__46__1 [ADP16698.1] or G_ADP17440__46__1 [ADP17440.1] or G_ADP19226__46__1 [ADP19226.1] or G_ADP13882__46__1 [ADP13882.1]) and (G_ADP16631__46__1 [ADP16631.1] or G_ADP16699__46__1 [ADP16699.1] or G_ADP17441__46__1 [ADP17441.1] or G_ADP18122__46__1 [ADP18122.1] or G_ADP19225__46__1 [ADP19225.1] or G_ADP13883__46__1 [ADP13883.1]) and (G_ADP16632__46__1 [ADP16632.1] or G_ADP17442__46__1 [ADP17442.1] or G_ADP19224__46__1 [ADP19224.1]) and (G_ADP16633__46__1 [ADP16633.1] or G_ADP17443__46__1 [ADP17443.1] or G_ADP19223__46__1 [ADP19223.1]) and (G_ADP16634__46__1 [ADP16634.1] or G_ADP16645__46__1 [ADP16645.1])
   Rhea 29805, 29803; MetaNetX MNXR105187

7. Acetoacetate transport via proton symport  (periplasm)
   H+ [periplasm] + Acetoacetate [periplasm] <=> H+ [cytoplasm] + Acetoacetate [cytoplasm]
   Genes: G_ADP19244__46__1 [ADP19244.1]
   MetaNetX MNXR95207

8. N-acetyl-D-mannosamine transport via PTS  (periplasm)
   Phosphoenolpyruvate [cytoplasm] + N-Acetyl-D-mannosamine [periplasm] => N-Acetyl-D-mannosamine 6-phosphate [cytoplasm] + Pyruvate [cytoplasm]
   MetaNetX MNXR95275

9. Na+/Acetate symport (periplasm)
   Sodium [periplasm] + Acetate [periplasm] => Acetate [cytoplasm] + Sodium [cytoplasm]
   Genes: G_ADP14539__46__1 [ADP14539.1]
   MetaNetX MNXR95430

10. Acetate reversible transport via proton symport (periplasm)
   H+ [periplasm] + Acetate [periplasm] <=> Acetate [cytoplasm] + H+ [cytoplasm]
   Genes: G_ADP18322__46__1 [ADP18322.1]
   MetaNetX MNXR95429

11. Adenine transport via proton symport (reversible) (periplasm)
   H+ [periplasm] + Adenine [periplasm] <=> H+ [cytoplasm] + Adenine [cytoplasm]
   Genes: G_ADP19140__46__1 [ADP19140.1] or G_ADP16739__46__1 [ADP16739.1] or G_ADP16739__46__1 [ADP16739.1]
   Rhea 28722, 28720; MetaNetX MNXR95446

12. CO2 transporter via diffusion (periplasm)
   CO2 [periplasm] <=> CO2 [cytoplasm]
   Genes: none (spontaneous)
   MetaNetX MNXR96810

13. L-alanine transport via ABC system (periplasm)
   ATP [cytoplasm] + H2O [cytoplasm] + L-Alanine [periplasm] => H+ [cytoplasm] + ADP [cytoplasm] + Phosphate [cytoplasm] + L-Alanine [cytoplasm]
   Genes: (G_ADP15225__46__1 [ADP15225.1] or G_ADP16630__46__1 [ADP16630.1] or G_ADP16698__46__1 [ADP16698.1] or G_ADP17440__46__1 [ADP17440.1] or G_ADP19226__46__1 [ADP19226.1] or G_ADP13882__46__1 [ADP13882.1]) and (G_ADP16631__46__1 [ADP16631.1] or G_ADP16699__46__1 [ADP16699.1] or G_ADP17441__46__1 [ADP17441.1] or G_ADP18122__46__1 [ADP18122.1] or G_ADP19225__46__1 [ADP19225.1] or G_ADP13883__46__1 [ADP13883.1]) and (G_ADP16632__46__1 [ADP16632.1] or G_ADP17442__46__1 [ADP17442.1] or G_ADP19224__46__1 [ADP19224.1]) and (G_ADP16633__46__1 [ADP16633.1] or G_ADP17443__46__1 [ADP17443.1] or G_ADP19223__46__1 [ADP19223.1]) and (G_ADP16634__46__1 [ADP16634.1] or G_ADP16645__46__1 [ADP16645.1])
   MetaNetX MNXR95703

14. L-ascorbate transport via PEP:Pyr PTS (periplasm)
   Phosphoenolpyruvate [cytoplasm] + L-Ascorbate [periplasm] => L-ascorbate-6-phosphate [cytoplasm] + Pyruvate [cytoplasm]
   Genes: G_ADP15589__46__1 [ADP15589.1]
   MetaNetX MNXR138069

15. L-aspartate transport via ABC system (periplasm), EC 3.6.3.21
   ATP [cytoplasm] + L-Aspartate [periplasm] + H2O [cytoplasm] => H+ [cytoplasm] + L-Aspartate [cytoplasm] + ADP [cytoplasm] + Phosphate [cytoplasm]
   Genes: (G_ADP13395__46__1 [ADP13395.1] or G_ADP19210__46__1 [ADP19210.1] or G_ADP16854__46__1 [ADP16854.1]) and (G_ADP13393__46__1 [ADP13393.1] or G_ADP19212__46__1 [ADP19212.1] or G_ADP18360__46__1 [ADP18360.1] or G_ADP19152__46__1 [ADP19152.1] or G_ADP19410__46__1 [ADP19410.1]) and (G_ADP13394__46__1 [ADP13394.1] or G_ADP19211__46__1 [ADP19211.1]) and G_ADP13396__46__1 [ADP13396.1]
   Rhea 29039, 29040; MetaNetX MNXR96103

16. L-aspartate uptake via facillitated diffusion
   L-Aspartate [periplasm] <=> L-Aspartate [cytoplasm]
   Genes: G_ADP18123__46__1 [ADP18123.1]

17. L-aspartate transport in via proton symport (periplasm)
   H+ [periplasm] + L-Aspartate [periplasm] => H+ [cytoplasm] + L-Aspartate [cytoplasm]
   Genes: G_ADP15427__46__1 [ADP15427.1]
   MetaNetX MNXR96106

18. Guanine transport via diffusion (periplasm)
   Guanine [periplasm] <=> Guanine [cytoplasm]
   Genes: G_ADP16739__46__1 [ADP16739.1]
   MetaNetX MNXR100465

19. Aspartate transport via proton symport (2 H) (periplasm)
   2 H+ [periplasm] + L-Aspartate [periplasm] => 2 H+ [cytoplasm] + L-Aspartate [cytoplasm]
   Genes: G_ADP15427__46__1 [ADP15427.1]
   Rhea 29288, 29289; MetaNetX MNXR96104

20. Hypoxanthine transport (periplasm)
   Hypoxanthine [periplasm] <=> Hypoxanthine [cytoplasm]
   Genes: G_ADP16739__46__1 [ADP16739.1]
   MetaNetX MNXR100749

21. Nicotinic acid uptake (periplasm)
   Nicotinate [periplasm] => Nicotinate [cytoplasm]
   MetaNetX MNXR101808

22. Carnitine/butyrobetaine antiporter (periplasm)
   Gamma-butyrobetaine [cytoplasm] + L-Carnitine [periplasm] => Gamma-butyrobetaine [periplasm] + L-Carnitine [cytoplasm]
   Genes: G_ADP14777__46__1 [ADP14777.1]
   Rhea 29427, 29430; MetaNetX MNXR96908

23. Deoxyinosine transport in via proton symport (periplasm)
   Deoxyinosine [periplasm] + H+ [periplasm] => H+ [cytoplasm] + Deoxyinosine [cytoplasm]
   Genes: G_ADP17602__46__1 [ADP17602.1]
   Rhea 29971, 29972; MetaNetX MNXR97465

24. D-fructose transport via PEP:Pyr PTS (periplasm)
   Phosphoenolpyruvate [cytoplasm] + D-Fructose [periplasm] => D-Fructose 1-phosphate [cytoplasm] + Pyruvate [cytoplasm]
   Genes: G_ADP15589__46__1 [ADP15589.1] and G_ADP15588__46__1 [ADP15588.1]
   MetaNetX MNXR99661

25. Fumarate transport via proton symport (2 H) (periplasm)
   Fumarate [periplasm] + 2 H+ [periplasm] => 2 H+ [cytoplasm] + Fumarate [cytoplasm]
   Genes: G_ADP15427__46__1 [ADP15427.1]
   Rhea 29332, 29334; MetaNetX MNXR99711

26. Fumarate transport via diffusion in (periplasm)
   Fumarate [periplasm] <=> Fumarate [cytoplasm]
   Genes: G_ADP18123__46__1 [ADP18123.1]

27. Succinate:fumarate antiporter (periplasm)
   Fumarate [periplasm] + Succinate [cytoplasm] <=> Succinate [periplasm] + Fumarate [cytoplasm]
   Rhea 29326, 29324; MetaNetX MNXR104633

28. Succinate transport via proton symport (2 H) (periplasm)
   2 H+ [periplasm] + Succinate [periplasm] => 2 H+ [cytoplasm] + Succinate [cytoplasm]
   Genes: G_ADP15427__46__1 [ADP15427.1] or G_ADP18374__46__1 [ADP18374.1]
   Rhea 29305, 29306; MetaNetX MNXR104620

29. Tartrate/succinate antiporter (periplasm)
   L-tartrate [periplasm] + Succinate [cytoplasm] <=> L-tartrate [cytoplasm] + Succinate [periplasm]
   Genes: G_ADP19453__46__1 [ADP19453.1]
   Rhea 29259, 29260; MetaNetX MNXR104723

30. Succinate:malate antiporter (periplasm)
   L-Malate [periplasm] + Succinate [cytoplasm] <=> Succinate [periplasm] + L-Malate [cytoplasm]
   Rhea 29329, 29327; MetaNetX MNXR97456

31. Succinate transport via diffusion in (periplasm)
   Succinate [periplasm] <=> Succinate [cytoplasm]
   Genes: G_ADP18123__46__1 [ADP18123.1]

32. Citrate transport via succinate antiport (periplasm)
   Citrate [periplasm] + Succinate [cytoplasm] => Succinate [periplasm] + Citrate [cytoplasm]
   Genes: G_ADP19453__46__1 [ADP19453.1]
   Rhea 28837, 28836; MetaNetX MNXR96752

33. Cytosine transport in via proton symport (periplasm)
   H+ [periplasm] + Cytosine [periplasm] => H+ [cytoplasm] + Cytosine [cytoplasm]
   Rhea 29937, 29935; MetaNetX MNXR96929

34. Acetaldehyde reversible transport (periplasm)
   Acetaldehyde [periplasm] <=> Acetaldehyde [cytoplasm]
   Genes: none (spontaneous)
   MetaNetX MNXR95212

35. 2-dehydro-3-deoxy-D-gluconate transport via proton symport, reversible (periplasm)
   H+ [periplasm] + 2-Dehydro-3-deoxy-D-gluconate [periplasm] <=> 2-Dehydro-3-deoxy-D-gluconate [cytoplasm] + H+ [cytoplasm]
   Genes: G_ADP17828__46__1 [ADP17828.1]
   Rhea 29945, 29943; MetaNetX MNXR138207

36. L-cysteine export via ABC system (cytoplasm to periplasm), EC 3.6.3.21
   L-Cysteine [cytoplasm] + ATP [cytoplasm] + H2O [cytoplasm] => H+ [cytoplasm] + ADP [cytoplasm] + Phosphate [cytoplasm] + L-Cysteine [periplasm]
   Genes: G_ADP15881__46__1 [ADP15881.1] and G_ADP19424__46__1 [ADP19424.1]
   Rhea 32796, 32797; MetaNetX MNXR97026

37. Butanesulfonate transport via ABC system (periplasm)
   ATP [cytoplasm] + Butanesulfonate [periplasm] + H2O [cytoplasm] => H+ [cytoplasm] + ADP [cytoplasm] + Phosphate [cytoplasm] + Butanesulfonate [cytoplasm]
   Genes: G_ADP16212__46__1 [ADP16212.1] and G_ADP16214__46__1 [ADP16214.1] and (G_ADP16213__46__1 [ADP16213.1] or G_ADP16213__46__1 [ADP16213.1])
   MetaNetX MNXR96350

38. Butyrate transport via proton symport, reversible (periplasm)
   H+ [periplasm] + Butyrate (n-C4:0) [periplasm] <=> H+ [cytoplasm] + Butyrate (n-C4:0) [cytoplasm]
   Genes: G_ADP19244__46__1 [ADP19244.1]
   MetaNetX MNXR96353

39. Enterochelin transport (secretion)
   H+ [periplasm] + Enterochelin [cytoplasm] => H+ [cytoplasm] + Enterochelin [periplasm]
   Genes: G_ADP13465__46__1 [ADP13465.1]
   Rhea 29435, 29438; MetaNetX MNXR99550

40. Sulfoacetate transport via ABC system (periplasm)
   ATP [cytoplasm] + Sulfoacetate [periplasm] + H2O [cytoplasm] => H+ [cytoplasm] + Sulfoacetate [cytoplasm] + ADP [cytoplasm] + Phosphate [cytoplasm]
   Genes: G_ADP17230__46__1 [ADP17230.1] or G_ADP17231__46__1 [ADP17231.1]
   MetaNetX MNXR104645

41. L-carnitine/D-carnitine antiporter (periplasm)
   L-Carnitine [periplasm] + D-Carnitine [cytoplasm] => D-Carnitine [periplasm] + L-Carnitine [cytoplasm]
   Genes: G_ADP14777__46__1 [ADP14777.1]
   MetaNetX MNXR96909

42. Phenylacetaldehyde reversible transport via proton symport (periplasm)
   H+ [periplasm] + Phenylacetaldehyde [periplasm] <=> H+ [cytoplasm] + Phenylacetaldehyde [cytoplasm]
   MetaNetX MNXR102313

43. Isethionate transport via ABC system (periplasm)
   Isethionic acid [periplasm] + ATP [cytoplasm] + H2O [cytoplasm] => H+ [cytoplasm] + ADP [cytoplasm] + Phosphate [cytoplasm] + Isethionic acid [cytoplasm]
   Genes: (G_ADP16212__46__1 [ADP16212.1] and G_ADP16214__46__1 [ADP16214.1] and (G_ADP16213__46__1 [ADP16213.1] or G_ADP16213__46__1 [ADP16213.1])) or G_ADP17230__46__1 [ADP17230.1]
   MetaNetX MNXR100880

44. Na+/myo-inositol symporter (periplasm)
   Sodium [periplasm] + Myo-Inositol [periplasm] => Myo-Inositol [cytoplasm] + Sodium [cytoplasm]
   MetaNetX MNXR100840

45. Methanesulfonate transport via ABC system (periplasm)
   ATP [cytoplasm] + H2O [cytoplasm] + Methanesulfonate [periplasm] => H+ [cytoplasm] + ADP [cytoplasm] + Phosphate [cytoplasm] + Methanesulfonate [cytoplasm]
   Genes: G_ADP17231__46__1 [ADP17231.1] or G_ADP17230__46__1 [ADP17230.1]
   MetaNetX MNXR101741

46. Formaldehyde transport via diffusion (periplasm)
   Formaldehyde [periplasm] <=> Formaldehyde [cytoplasm]
   Genes: none (spontaneous)
   MetaNetX MNXR99238

47. Shikimate transport in via proton symport (periplasm)
   H+ [periplasm] + Shikimate [periplasm] => H+ [cytoplasm] + Shikimate [cytoplasm]
   Genes: G_ADP15821__46__1 [ADP15821.1]
   Rhea 28973, 28972; MetaNetX MNXR104393

48. L-leucine transport via ABC system (periplasm)
   ATP [cytoplasm] + H2O [cytoplasm] + L-Leucine [periplasm] => H+ [cytoplasm] + ADP [cytoplasm] + Phosphate [cytoplasm] + L-Leucine [cytoplasm]
   Genes: (G_ADP15225__46__1 [ADP15225.1] or G_ADP16630__46__1 [ADP16630.1] or G_ADP16698__46__1 [ADP16698.1] or G_ADP17440__46__1 [ADP17440.1] or G_ADP19226__46__1 [ADP19226.1] or G_ADP13882__46__1 [ADP13882.1]) and (G_ADP16631__46__1 [ADP16631.1] or G_ADP16699__46__1 [ADP16699.1] or G_ADP17441__46__1 [ADP17441.1] or G_ADP18122__46__1 [ADP18122.1] or G_ADP19225__46__1 [ADP19225.1] or G_ADP13883__46__1 [ADP13883.1]) and (G_ADP16632__46__1 [ADP16632.1] or G_ADP17442__46__1 [ADP17442.1] or G_ADP19224__46__1 [ADP19224.1]) and (G_ADP16633__46__1 [ADP16633.1] or G_ADP17443__46__1 [ADP17443.1] or G_ADP19223__46__1 [ADP19223.1]) and (G_ADP16634__46__1 [ADP16634.1] or G_ADP16645__46__1 [ADP16645.1])
   Rhea 29810, 29808; MetaNetX MNXR101054

49. L-lactate reversible transport via proton symport (periplasm)
   H+ [periplasm] + L-Lactate [periplasm] <=> H+ [cytoplasm] + L-Lactate [cytoplasm]
   Rhea 29418, 29415; MetaNetX MNXR101277

50. Malate transport via proton symport (2 H) (periplasm)
   2 H+ [periplasm] + L-Malate [periplasm] => 2 H+ [cytoplasm] + L-Malate [cytoplasm]
   Genes: G_ADP15427__46__1 [ADP15427.1]
   Rhea 29341, 29340; MetaNetX MNXR101370

51. Malate transport via proton symport (3 H) (periplasm)
   3 H+ [periplasm] + L-Malate [periplasm] => 3 H+ [cytoplasm] + L-Malate [cytoplasm]
   Genes: G_ADP14330__46__1 [ADP14330.1] or G_ADP19508__46__1 [ADP19508.1] or G_ADP14363__46__1 [ADP14363.1] or G_ADP13510__46__1 [ADP13510.1] or G_ADP16197__46__1 [ADP16197.1]
   MetaNetX MNXR101371

52. 2-O-alpha-mannosyl-D-glycerate transport via PEP:Pyr PTS (periplasm)
   Phosphoenolpyruvate [cytoplasm] + 2(alpha-D-Mannosyl)-D-glycerate [periplasm] => 2(alpha-D-Mannosyl-6-phosphate)-D-glycerate [cytoplasm] + Pyruvate [cytoplasm]
   Genes: G_ADP19436__46__1 [ADP19436.1] and G_ADP15589__46__1 [ADP15589.1]
   MetaNetX MNXR101394

53. L-methionine transport via ABC system (periplasm)
   ATP [cytoplasm] + L-Methionine [periplasm] + H2O [cytoplasm] => H+ [cytoplasm] + ADP [cytoplasm] + L-Methionine [cytoplasm] + Phosphate [cytoplasm]
   Genes: ((G_ADP14169__46__1 [ADP14169.1] or G_ADP16614__46__1 [ADP16614.1] or G_ADP17615__46__1 [ADP17615.1] or G_ADP19449__46__1 [ADP19449.1]) and (G_ADP14167__46__1 [ADP14167.1] or G_ADP14167__46__1 [ADP14167.1])) or G_ADP14168__46__1 [ADP14168.1] or G_ADP17613__46__1 [ADP17613.1]
   Rhea 29780, 29779; MetaNetX MNXR101489

54. Mannitol transport via PEP:Pyr PTS (periplasm)
   Phosphoenolpyruvate [cytoplasm] + D-Mannitol [periplasm] => D-Mannitol 1-phosphate [cytoplasm] + Pyruvate [cytoplasm]
   Genes: G_ADP15589__46__1 [ADP15589.1]
   MetaNetX MNXR101677

55. NMN permease (periplasm)
   NMN [periplasm] => NMN [cytoplasm]
   Genes: G_ADP15108__46__1 [ADP15108.1]
   Rhea 28485, 28483; MetaNetX MNXR101972

56. Ornithine transport via ABC system (periplasm), EC 3.6.3.21
   ATP [cytoplasm] + Ornithine [periplasm] + H2O [cytoplasm] => H+ [cytoplasm] + ADP [cytoplasm] + Phosphate [cytoplasm] + Ornithine [cytoplasm]
   Genes: G_ADP17424__46__1 [ADP17424.1] and G_ADP18568__46__1 [ADP18568.1] and G_ADP18567__46__1 [ADP18567.1]
   Rhea 29883, 29885; MetaNetX MNXR102222

57. Pantothenate sodium symporter (periplasm)
   (R)-Pantothenate [periplasm] + Sodium [periplasm] => (R)-Pantothenate [cytoplasm] + Sodium [cytoplasm]
   Rhea 29927, 29930; MetaNetX MNXR103054

58. D-methionine transport via ABC system (periplasm)
   ATP [cytoplasm] + H2O [cytoplasm] + D-Methionine [periplasm] => H+ [cytoplasm] + D-Methionine [cytoplasm] + ADP [cytoplasm] + Phosphate [cytoplasm]
   Genes: ((G_ADP14169__46__1 [ADP14169.1] or G_ADP16614__46__1 [ADP16614.1] or G_ADP17615__46__1 [ADP17615.1] or G_ADP19449__46__1 [ADP19449.1]) and (G_ADP14167__46__1 [ADP14167.1] or G_ADP14167__46__1 [ADP14167.1])) or G_ADP14168__46__1 [ADP14168.1] or G_ADP17613__46__1 [ADP17613.1]
   Rhea 29770, 29767; MetaNetX MNXR101472

59. L-idonate transport via proton symport, reversible (periplasm), EC 3.6.3
   H+ [periplasm] + L-Idonate [periplasm] <=> H+ [cytoplasm] + L-Idonate [cytoplasm]
   Genes: G_ADP16968__46__1 [ADP16968.1]
   Rhea 29572, 29573; MetaNetX MNXR100803

60. L-isoleucine transport via ABC system (periplasm)
   ATP [cytoplasm] + L-Isoleucine [periplasm] + H2O [cytoplasm] => H+ [cytoplasm] + ADP [cytoplasm] + Phosphate [cytoplasm] + L-Isoleucine [cytoplasm]
   Genes: (G_ADP15225__46__1 [ADP15225.1] or G_ADP16630__46__1 [ADP16630.1] or G_ADP16698__46__1 [ADP16698.1] or G_ADP17440__46__1 [ADP17440.1] or G_ADP19226__46__1 [ADP19226.1] or G_ADP13882__46__1 [ADP13882.1]) and (G_ADP16631__46__1 [ADP16631.1] or G_ADP16699__46__1 [ADP16699.1] or G_ADP17441__46__1 [ADP17441.1] or G_ADP18122__46__1 [ADP18122.1] or G_ADP19225__46__1 [ADP19225.1] or G_ADP13883__46__1 [ADP13883.1]) and (G_ADP16632__46__1 [ADP16632.1] or G_ADP17442__46__1 [ADP17442.1] or G_ADP19224__46__1 [ADP19224.1]) and (G_ADP16633__46__1 [ADP16633.1] or G_ADP17443__46__1 [ADP17443.1] or G_ADP19223__46__1 [ADP19223.1]) and (G_ADP16634__46__1 [ADP16634.1] or G_ADP16645__46__1 [ADP16645.1])
   Rhea 29820, 29819; MetaNetX MNXR100821

61. Indole transport via proton symport, irreversible (periplasm)
   H+ [cytoplasm] + Indole [cytoplasm] => H+ [periplasm] + Indole [periplasm]
   Genes: G_ADP16032__46__1 [ADP16032.1] and G_ADP16031__46__1 [ADP16031.1] and G_ADP13861__46__1 [ADP13861.1]
   Rhea 29228, 29227; MetaNetX MNXR100835

62. L-proline transport via ABC system (periplasm)
   ATP [cytoplasm] + L-Proline [periplasm] + H2O [cytoplasm] => H+ [cytoplasm] + ADP [cytoplasm] + Phosphate [cytoplasm] + L-Proline [cytoplasm]
   Genes: G_ADP18113__46__1 [ADP18113.1] and G_ADP18114__46__1 [ADP18114.1]
   Rhea 29816, 29817; MetaNetX MNXR103210

63. Putrescine transport via ABC system (periplasm), EC 3.6.3.31
   Putrescine [periplasm] + ATP [cytoplasm] + H2O [cytoplasm] => H+ [cytoplasm] + ADP [cytoplasm] + Phosphate [cytoplasm] + Putrescine [cytoplasm]
   Genes: (G_ADP15321__46__1 [ADP15321.1] and G_ADP15322__46__1 [ADP15322.1] and G_ADP15320__46__1 [ADP15320.1] and G_ADP15323__46__1 [ADP15323.1]) or (G_ADP18158__46__1 [ADP18158.1] and (G_ADP18159__46__1 [ADP18159.1] or G_ADP16715__46__1 [ADP16715.1]) and G_ADP18161__46__1 [ADP18161.1] and G_ADP18160__46__1 [ADP18160.1])
   Rhea 29998, 29996; MetaNetX MNXR103338

64. L-carnitine transport via ABC system (periplasm)
   ATP [cytoplasm] + L-Carnitine [periplasm] + H2O [cytoplasm] => H+ [cytoplasm] + ADP [cytoplasm] + Phosphate [cytoplasm] + L-Carnitine [cytoplasm]
   Genes: G_ADP18113__46__1 [ADP18113.1] and G_ADP18114__46__1 [ADP18114.1]
   Rhea 38719, 38722; MetaNetX MNXR96905

65. Crotonobetaine transport via ABC system (periplasm)
   Crotonobetaine [periplasm] + ATP [cytoplasm] + H2O [cytoplasm] => H+ [cytoplasm] + Crotonobetaine [cytoplasm] + ADP [cytoplasm] + Phosphate [cytoplasm]
   Genes: (G_ADP18115__46__1 [ADP18115.1] or G_ADP14846__46__1 [ADP14846.1]) and G_ADP18113__46__1 [ADP18113.1]
   MetaNetX MNXR96938

66. D-fructuronate transport via proton symport, reversible (periplasm)
   H+ [periplasm] + D-Fructuronate [periplasm] <=> H+ [cytoplasm] + D-Fructuronate [cytoplasm]
   Genes: G_ADP16968__46__1 [ADP16968.1]
   Rhea 28871, 28873; MetaNetX MNXR99658

67. S-methylmethionine permease (periplasm)
   H+ [periplasm] + S-Methyl-L-methionine [periplasm] => H+ [cytoplasm] + S-Methyl-L-methionine [cytoplasm]
   Genes: G_ADP16678__46__1 [ADP16678.1]
   MetaNetX MNXR101658

68. Glycolate transport via sodium symport (periplasm)
   Sodium [periplasm] + Glycolate [periplasm] => Glycolate [cytoplasm] + Sodium [cytoplasm]
   Genes: G_ADP14539__46__1 [ADP14539.1]
   MetaNetX MNXR100335

69. Glycolate transport via proton symport, reversible (periplasm)
   H+ [periplasm] + Glycolate [periplasm] <=> H+ [cytoplasm] + Glycolate [cytoplasm]
   Rhea 29414, 29413; MetaNetX MNXR100334

70. Glycerol transport via channel (periplasm)
   Glycerol [cytoplasm] <=> Glycerol [periplasm]
   Rhea 29676, 29678; MetaNetX MNXR100343

71. H2O transport via diffusion (periplasm)
   H2O [periplasm] <=> H2O [cytoplasm]
   Genes: G_ADP17317__46__1 [ADP17317.1]
   Rhea 29668, 29669; MetaNetX MNXR98641

72. L-glutamine transport via ABC system (periplasm), EC 3.6.3.21
   ATP [cytoplasm] + L-Glutamine [periplasm] + H2O [cytoplasm] => H+ [cytoplasm] + ADP [cytoplasm] + Phosphate [cytoplasm] + L-Glutamine [cytoplasm]
   Genes: G_ADP16688__46__1 [ADP16688.1] and G_ADP16687__46__1 [ADP16687.1] and G_ADP16689__46__1 [ADP16689.1]
   Rhea 29895, 29897; MetaNetX MNXR100258

73. L-glutamate transport via ABC system (periplasm), EC 3.6.3.21
   ATP [cytoplasm] + H2O [cytoplasm] + L-Glutamate [periplasm] => H+ [cytoplasm] + ADP [cytoplasm] + Phosphate [cytoplasm] + L-Glutamate [cytoplasm]
   Genes: G_ADP13395__46__1 [ADP13395.1] and G_ADP13393__46__1 [ADP13393.1] and G_ADP13394__46__1 [ADP13394.1] and G_ADP13396__46__1 [ADP13396.1]
   Rhea 29038, 29035; MetaNetX MNXR100299

74. 4-aminobutyrate/glutamate antiport (periplasm)
   4-Aminobutanoate [cytoplasm] + L-Glutamate [periplasm] <=> 4-Aminobutanoate [periplasm] + L-Glutamate [cytoplasm]
   Genes: G_ADP18562__46__1 [ADP18562.1]
   Rhea 28919, 28920; MetaNetX MNXR100276

75. L-glutamate transport via proton symport, reversible (periplasm)
   H+ [periplasm] + L-Glutamate [periplasm] <=> H+ [cytoplasm] + L-Glutamate [cytoplasm]
   Genes: G_ADP15427__46__1 [ADP15427.1]
   MetaNetX MNXR100300

76. L-histidine transport via ABC system (periplasm), EC 3.6.3.21
   L-Histidine [periplasm] + ATP [cytoplasm] + H2O [cytoplasm] => H+ [cytoplasm] + ADP [cytoplasm] + Phosphate [cytoplasm] + L-Histidine [cytoplasm]
   Genes: (G_ADP17424__46__1 [ADP17424.1] and G_ADP18568__46__1 [ADP18568.1]) or G_ADP18567__46__1 [ADP18567.1] or G_ADP18569__46__1 [ADP18569.1]
   Rhea 29893, 29894; MetaNetX MNXR100644

77. Na+/glutamate symport (periplasm)
   Sodium [periplasm] + L-Glutamate [periplasm] => L-Glutamate [cytoplasm] + Sodium [cytoplasm]
   Genes: G_ADP14066__46__1 [ADP14066.1]
   Rhea 29034, 29033; MetaNetX MNXR100285

78. Glyceraldehyde facilitated diffusion (periplasm)
   D-Glyceraldehyde [periplasm] <=> D-Glyceraldehyde [cytoplasm]
   Genes: G_ADP17317__46__1 [ADP17317.1]
   MetaNetX MNXR100311

79. 1,4-alpha-D-glucan transport via ABC system (periplasm)
   1,4-alpha-D-glucan [periplasm] + ATP [cytoplasm] + H2O [cytoplasm] => H+ [cytoplasm] + ADP [cytoplasm] + Phosphate [cytoplasm] + 1,4-alpha-D-glucan [cytoplasm]
   Genes: G_ADP16640__46__1 [ADP16640.1] and G_ADP16638__46__1 [ADP16638.1]
   MetaNetX MNXR94693

80. D-galacturonate transport via proton symport, reversible (periplasm)
   H+ [periplasm] + D-Galacturonate [periplasm] <=> H+ [cytoplasm] + D-Galacturonate [cytoplasm]
   Genes: G_ADP19126__46__1 [ADP19126.1]
   MetaNetX MNXR100020

81. D-gluconate transport via proton symport, reversible (periplasm)
   H+ [periplasm] + D-Gluconate [periplasm] <=> H+ [cytoplasm] + D-Gluconate [cytoplasm]
   Genes: G_ADP16968__46__1 [ADP16968.1]
   Rhea 28834, 28831; MetaNetX MNXR100209

82. D-glucose transport via PEP:Pyr PTS (periplasm)
   Phosphoenolpyruvate [cytoplasm] + D-Glucose [periplasm] => D-Glucose 6-phosphate [cytoplasm] + Pyruvate [cytoplasm]
   Genes: G_ADP15589__46__1 [ADP15589.1]
   MetaNetX MNXR100237

83. Urea transport via facilitate diffusion (periplasm)
   Urea [periplasm] <=> Urea [cytoplasm]
   Genes: G_ADP16218__46__1 [ADP16218.1]
   Rhea 32802, 32799; MetaNetX MNXR105156

84. Xanthine transport in via proton symport (periplasm)
   H+ [periplasm] + Xanthine [periplasm] => H+ [cytoplasm] + Xanthine [cytoplasm]
   Genes: G_ADP19140__46__1 [ADP19140.1]
   Rhea 29663, 29665; MetaNetX MNXR105227

85. Sn-Glycerol 3-phosphate transport via ABC system (periplasm), EC 3.6.3.20
   ATP [cytoplasm] + H2O [cytoplasm] + Glycerol 3-phosphate [periplasm] => H+ [cytoplasm] + Glycerol 3-phosphate [cytoplasm] + ADP [cytoplasm] + Phosphate [cytoplasm]
   Genes: G_ADP16637__46__1 [ADP16637.1] and G_ADP16640__46__1 [ADP16640.1] and G_ADP16639__46__1 [ADP16639.1] and G_ADP16638__46__1 [ADP16638.1]
   Rhea 21669, 21670; MetaNetX MNXR100320

86. D-glucuronate transport via proton symport, reversible (periplasm)
   H+ [periplasm] + D-Glucuronate [periplasm] <=> H+ [cytoplasm] + D-Glucuronate [cytoplasm]
   Genes: G_ADP17828__46__1 [ADP17828.1]
   Rhea 28956, 28958; MetaNetX MNXR100234

87. N-acetylmuramate transport via PEP:Pyr PTS (periplasm)
   Phosphoenolpyruvate [cytoplasm] + N-Acetylmuramate [periplasm] => N-acetylmuramate 6-phosphate [cytoplasm] + Pyruvate [cytoplasm]
   Genes: G_ADP15589__46__1 [ADP15589.1]
   MetaNetX MNXR95278

88. Guanine transport in via proton symport (periplasm)
   H+ [periplasm] + Guanine [periplasm] => H+ [cytoplasm] + Guanine [cytoplasm]
   Genes: G_ADP19140__46__1 [ADP19140.1]
   MetaNetX MNXR100466

89. Aerobactin transport via ABC system (periplasm)
   ATP [cytoplasm] + Aerobactin [periplasm] + H2O [cytoplasm] => H+ [cytoplasm] + ADP [cytoplasm] + Phosphate [cytoplasm] + Aerobactin [cytoplasm]
   Genes: G_ADP18552__46__1 [ADP18552.1] or G_ADP16379__46__1 [ADP16379.1]
   MetaNetX MNXR95927

90. H2s transport (periplasm)
   Hydrogen sulfide [cytoplasm] => Hydrogen sulfide [periplasm]
   Genes: none (spontaneous)
   MetaNetX MNXR100494

91. D-mannose transport via PEP:Pyr PTS (periplasm)
   D-Mannose [periplasm] + Phosphoenolpyruvate [cytoplasm] => D-Mannose 6-phosphate [cytoplasm] + Pyruvate [cytoplasm]
   Genes: G_ADP15589__46__1 [ADP15589.1]
   MetaNetX MNXR101401

92. Maltose transport via PEP:Pyr PTS (periplasm)
   Maltose [periplasm] + Phosphoenolpyruvate [cytoplasm] => Maltose 6'-phosphate [cytoplasm] + Pyruvate [cytoplasm]
   Genes: G_ADP15589__46__1 [ADP15589.1]
   MetaNetX MNXR101363

93. L-homoserineserine efflux via proton symport
   H+ [periplasm] + L-Homoserine [cytoplasm] => H+ [cytoplasm] + L-Homoserine [periplasm]
   Genes: G_ADP19272__46__1 [ADP19272.1] or G_ADP18716__46__1 [ADP18716.1] or G_ADP13483__46__1 [ADP13483.1] or G_ADP13509__46__1 [ADP13509.1] or G_ADP14085__46__1 [ADP14085.1] or G_ADP15717__46__1 [ADP15717.1] or G_ADP16223__46__1 [ADP16223.1] or G_ADP18716__46__1 [ADP18716.1] or G_ADP19379__46__1 [ADP19379.1] or G_ADP19379__46__1 [ADP19379.1]
   Rhea 29004, 29003; MetaNetX MNXR100676

94. L-cysteine export via facilitated transport
   L-Cysteine [cytoplasm] => L-Cysteine [periplasm]
   Genes: G_ADP13398__46__1 [ADP13398.1] or G_ADP19472__46__1 [ADP19472.1] or G_ADP13483__46__1 [ADP13483.1] or G_ADP13509__46__1 [ADP13509.1] or G_ADP14085__46__1 [ADP14085.1] or G_ADP15717__46__1 [ADP15717.1] or G_ADP16223__46__1 [ADP16223.1] or G_ADP18716__46__1 [ADP18716.1] or G_ADP19379__46__1 [ADP19379.1] or G_ADP19379__46__1 [ADP19379.1]
   Rhea 29655, 29656; MetaNetX MNXR97029

95. O-Acetyl-L-serine export via facilitated transport
   O-Acetyl-L-serine [cytoplasm] => O-Acetyl-L-serine [periplasm]
   Genes: G_ADP14085__46__1 [ADP14085.1] or G_ADP13398__46__1 [ADP13398.1]
   Rhea 29659, 29660; MetaNetX MNXR95416

96. Sn-glycerol-3-phosphoglycerol transport via ABC system (periplasm)
   ATP [cytoplasm] + H2O [cytoplasm] + Glycerophosphoglycerol [periplasm] => Glycerophosphoglycerol [cytoplasm] + H+ [cytoplasm] + ADP [cytoplasm] + Phosphate [cytoplasm]
   Genes: G_ADP16637__46__1 [ADP16637.1] and G_ADP16640__46__1 [ADP16640.1] and G_ADP16639__46__1 [ADP16639.1] and G_ADP16638__46__1 [ADP16638.1]
   MetaNetX MNXR99885

97. Sn-glycerol-3-phosphoethanolamine transport via ABC system (periplasm)
   ATP [cytoplasm] + H2O [cytoplasm] + Sn-Glycero-3-phospho-1-inositol [periplasm] => H+ [cytoplasm] + ADP [cytoplasm] + Phosphate [cytoplasm] + Sn-Glycero-3-phospho-1-inositol [cytoplasm]
   Genes: G_ADP16637__46__1 [ADP16637.1] and G_ADP16640__46__1 [ADP16640.1] and G_ADP16639__46__1 [ADP16639.1] and G_ADP16638__46__1 [ADP16638.1]
   MetaNetX MNXR99887

98. Sn-glycerol-3-phosphoserine transport via ABC system (periplasm)
   ATP [cytoplasm] + H2O [cytoplasm] + Glycerophosphoserine [periplasm] => Glycerophosphoserine [cytoplasm] + H+ [cytoplasm] + ADP [cytoplasm] + Phosphate [cytoplasm]
   Genes: G_ADP16637__46__1 [ADP16637.1] and G_ADP16640__46__1 [ADP16640.1] and G_ADP16639__46__1 [ADP16639.1] and G_ADP16638__46__1 [ADP16638.1]
   MetaNetX MNXR99892

99. Phosphatidylglycerol transport via ABC system (n-C16:1, periplasm)
   Phosphatidylglycerol (dihexadec-9-enoyl, n-C16:1) [cytoplasm] + ATP [cytoplasm] + H2O [cytoplasm] => H+ [cytoplasm] + ADP [cytoplasm] + Phosphate [cytoplasm] + Phosphatidylglycerol (dihexadec-9-enoyl, n-C16:1) [periplasm]
   Genes: G_ADP15347__46__1 [ADP15347.1]
   MetaNetX MNXR102520

100. Phosphatidylglycerophosphate transport via ABC system (n-C12:0, periplasm)
   ATP [cytoplasm] + H2O [cytoplasm] + Phosphatidylglycerophosphate (didodecanoyl, n-C12:0) [cytoplasm] => H+ [cytoplasm] + ADP [cytoplasm] + Phosphate [cytoplasm] + Phosphatidylglycerophosphate (didodecanoyl, n-C12:0) [periplasm]
   Genes: G_ADP15347__46__1 [ADP15347.1]
   MetaNetX MNXR102550

101. Phosphatidylglycerophosphate transport via ABC system (n-C16:1, periplasm)
   ATP [cytoplasm] + Phosphatidylglycerophosphate (dihexadec-9-enoyl, n-C16:1) [cytoplasm] + H2O [cytoplasm] => H+ [cytoplasm] + ADP [cytoplasm] + Phosphate [cytoplasm] + Phosphatidylglycerophosphate (dihexadec-9-enoyl, n-C16:1) [periplasm]
   Genes: G_ADP15347__46__1 [ADP15347.1]
   MetaNetX MNXR102554

102. Phosphatidylglycerophosphate transport via ABC system (n-C18:1, periplasm)
   ATP [cytoplasm] + H2O [cytoplasm] + Phosphatidylglycerophosphate (dioctadec-11-enoyl, n-C18:1) [cytoplasm] => H+ [cytoplasm] + ADP [cytoplasm] + Phosphate [cytoplasm] + Phosphatidylglycerophosphate (dioctadec-11-enoyl, n-C18:1) [periplasm]
   Genes: G_ADP15347__46__1 [ADP15347.1]
   MetaNetX MNXR102558

103. Phosphatidate transport via ABC system (n-C12:0, periplasm)
   ATP [cytoplasm] + H2O [cytoplasm] + 1,2-didodecanoyl-sn-glycerol 3-phosphate [cytoplasm] => H+ [cytoplasm] + ADP [cytoplasm] + Phosphate [cytoplasm] + 1,2-didodecanoyl-sn-glycerol 3-phosphate [periplasm]
   Genes: G_ADP15347__46__1 [ADP15347.1]
   MetaNetX MNXR102304

104. Phosphatidate transport via ABC system (n-C16:0, periplasm)
   1,2-dihexadecanoyl-sn-glycerol 3-phosphate [cytoplasm] + ATP [cytoplasm] + H2O [cytoplasm] => H+ [cytoplasm] + ADP [cytoplasm] + Phosphate [cytoplasm] + 1,2-dihexadecanoyl-sn-glycerol 3-phosphate [periplasm]
   Genes: G_ADP15347__46__1 [ADP15347.1]
   MetaNetX MNXR102307

105. Hexanoate transport via proton symport, reversible (periplasm)
   H+ [periplasm] + Hexanoate (n-C6:0) [periplasm] <=> H+ [cytoplasm] + Hexanoate (n-C6:0) [cytoplasm]
   Genes: G_ADP19244__46__1 [ADP19244.1]
   MetaNetX MNXR100622

106. Sn-glycerol-3-phosphoethanolamine transport via ABC system (periplasm)
   Sn-Glycero-3-phosphoethanolamine [periplasm] + ATP [cytoplasm] + H2O [cytoplasm] => H+ [cytoplasm] + ADP [cytoplasm] + Phosphate [cytoplasm] + Sn-Glycero-3-phosphoethanolamine [cytoplasm]
   Genes: (G_ADP13495__46__1 [ADP13495.1] or G_ADP16637__46__1 [ADP16637.1]) and (G_ADP13496__46__1 [ADP13496.1] or G_ADP16640__46__1 [ADP16640.1]) and G_ADP16639__46__1 [ADP16639.1] and G_ADP16638__46__1 [ADP16638.1]
   MetaNetX MNXR99883

107. Sn-glycerol-3-phosphocholine transport via ABC system (periplasm)
   ATP [cytoplasm] + Sn-Glycero-3-phosphocholine [periplasm] + H2O [cytoplasm] => H+ [cytoplasm] + Sn-Glycero-3-phosphocholine [cytoplasm] + ADP [cytoplasm] + Phosphate [cytoplasm]
   Genes: (G_ADP13495__46__1 [ADP13495.1] or G_ADP16637__46__1 [ADP16637.1]) and (G_ADP13496__46__1 [ADP13496.1] or G_ADP16640__46__1 [ADP16640.1]) and G_ADP16639__46__1 [ADP16639.1] and G_ADP16638__46__1 [ADP16638.1]
   MetaNetX MNXR99873

108. Phosphatidate transport via ABC system (n-C18:1, periplasm)
   1,2-dioctadec-11-enoyl-sn-glycerol 3-phosphate [cytoplasm] + ATP [cytoplasm] + H2O [cytoplasm] => H+ [cytoplasm] + ADP [cytoplasm] + Phosphate [cytoplasm] + 1,2-dioctadec-11-enoyl-sn-glycerol 3-phosphate [periplasm]
   Genes: G_ADP15347__46__1 [ADP15347.1]
   MetaNetX MNXR102310

Subsystem: Transport, Inner Membrane